acIB-AMD-7 (joshamilton/Hamilton_acI_2017): Propanoate metabolism
Organism: an organism or community that the file does not name
3 reactions and 2 genes.
The model file names no subsystems; reactions are grouped by the subsystem or pathway that their identifiers have in BiGG, VMH, KEGG or MetaCyc, so a group may be only a fragment of its pathway.

1. Propinol adenylate:CoA ligase (AMP-forming) (rxn00675_c), EC 6.2.1.1, 6.2.1.17
   Propionyladenylate -> AMP + Propionyl-CoA  (cytosol)
   Genes: acIB-AMD-7_CDS_1534 or acIB-AMD-7_CDS_1180

2. Propanoate:CoA ligase (ADP-forming) (rxn00669_c), EC 6.2.1.13
   Propionate <-> Propionyl-CoA  (cytosol)
   Genes: unknown gene and (acIB-AMD-7_CDS_1534 or acIB-AMD-7_CDS_1180)

3. Propanoate:CoA ligase (AMP-forming) (rxn00986_c), EC 6.2.1.1, 6.2.1.17
   Propionyladenylate -> ATP + Propionate  (cytosol)
   Genes: acIB-AMD-7_CDS_1534 or acIB-AMD-7_CDS_1180

Genes: acIB-AMD-7_CDS_1534, acIB-AMD-7_CDS_1180